Cardiolipin Biosynthesis CL(14:0/i-15:0/18:2(9Z,11Z)/22:0) (SMP0277746)

Organism: Mus musculus
Category: Metabolite Pathway / Metabolic

Summary
Cardiolipin (CL) is an important component of the inner mitochondrial membrane where it constitutes about 20% of the total lipid composition. It is essential for the optimal function of numerous enzymes that are involved in mitochondrial energy metabolism (Wikipedia). Cardiolipin biosynthesis occurs mainly in the mitochondria, but there also exists an alternative synthesis route for CDP-diacylglycerol that takes place in the endoplasmic reticulum. This second route may supplement this pathway. All membrane-localized enzymes are coloured dark green in the image. First, dihydroxyacetone phosphate (or glycerone phosphate) from glycolysis is used by the cytosolic enzyme glycerol-3-phosphate dehydrogenase [NAD(+)] to synthesize sn-glycerol 3-phosphate. Second, the mitochondrial outer membrane enzyme glycerol-3-phosphate acyltransferase esterifies an acyl-group to the sn-1 position of sn-glycerol 3-phosphate to form 1-acyl-sn-glycerol 3-phosphate (lysophosphatidic acid or LPA). Third, the enzyme 1-acyl-sn-glycerol-3-phosphate acyltransferase converts LPA into phosphatidic acid (PA or 1,2-diacyl-sn-glycerol 3-phosphate) by esterifying an acyl-group to the sn-2 position of the glycerol backbone. PA is then transferred to the inner mitochondrial membrane to continue cardiolipin synthesis. Fourth, magnesium-dependent phosphatidate cytidylyltransferase catalyzes the conversion of PA into CDP-diacylglycerol. Fifth, CDP-diacylglycerol--glycerol-3-phosphate 3-phosphatidyltransferase synthesizes phosphatidylglycerophosphate (PGP). Sixth, phosphatidylglycerophosphatase and protein-tyrosine phosphatase dephosphorylates PGP to form phosphatidylglycerol (PG). Last, cardiolipin synthase catalyzes the synthesis of cardiolipin by transferring a phosphatidyl group from a second CDP-diacylglycerol to PG. It requires a divalent metal cation cofactor.

References
PMID 3027100, PMID 3755721, PMID 3015943, PMID 1721057, PMID 16682971, PMID 16141072